A KEGG organism pathway
Organism: Paenibacillus barcinonensis (Prokaryotes > Bacteria > Bacilli > Paenibacillus) (part 2 of 2)
The steps and any description are KEGG's general ones. This genome's genes are matched to them by orthology.

## Further reactions
  L-Glutamyl-tRNA(Glu) <=> (S)-4-Amino-5-oxopentanoate. L-Glutamyl-tRNA(Glu) + NADPH + H+ <=> (S)-4-Amino-5-oxopentanoate + tRNA(Glu) + NADP+ (R04109, EC 1.2.1.70). Catalysed by glutamyl-tRNA reductase: HUB98_10985.
  (S)-4-Amino-5-oxopentanoate <=> 5-Aminolevulinate. 5-Aminolevulinate <=> (S)-4-Amino-5-oxopentanoate (R02272, EC 5.4.3.8). Catalysed by glutamate-1-semialdehyde 2,1-aminomutase: HUB98_00945, HUB98_02245, HUB98_08840, hemL (HUB98_10955), HUB98_20715.
  5-Aminolevulinate <=> Porphobilinogen. 2 5-Aminolevulinate <=> Porphobilinogen + 2 H2O (R00036, EC 4.2.1.24). Catalysed by porphobilinogen synthase: hemB (HUB98_10960).
  Porphobilinogen <=> Hydroxymethylbilane. 4 Porphobilinogen + H2O <=> Hydroxymethylbilane + 4 Ammonia (R00084, EC 2.5.1.61). Catalysed by hydroxymethylbilane synthase: hemC (HUB98_10970).
  Hydroxymethylbilane <=> Uroporphyrinogen III. Hydroxymethylbilane <=> Uroporphyrinogen III + H2O (R03165, EC 4.2.1.75). Catalysed by uroporphyrinogen-III synthase: HUB98_14905; uroporphyrinogen III methyltransferase / synthase: cobA (HUB98_10965).
  Uroporphyrinogen III <=> Precorrin 2. 2 S-Adenosyl-L-methionine + Uroporphyrinogen III <=> 2 S-Adenosyl-L-homocysteine + Precorrin 2 (R03194, EC 2.1.1.107). Catalysed by uroporphyrinogen III methyltransferase / synthase: cobA.
  3-Phospho-D-glycerate <=> 3-Phosphonooxypyruvate. 3-Phospho-D-glycerate + NAD+ <=> 3-Phosphonooxypyruvate + NADH + H+ (R01513, EC 1.1.1.95). Catalysed by D-3-phosphoglycerate dehydrogenase / 2-oxoglutarate reductase: HUB98_05155.
  Glycerone phosphate <=> Methylglyoxal. Glycerone phosphate <=> Methylglyoxal + Orthophosphate (R01016, EC 4.2.3.3). Catalysed by methylglyoxal synthase: mgsA (HUB98_04835).
  D-Ribose 5-phosphate <=> 5-Phospho-alpha-D-ribose 1-diphosphate. ATP + D-Ribose 5-phosphate <=> AMP + 5-Phospho-alpha-D-ribose 1-diphosphate (R01049, EC 2.7.6.1). Catalysed by ribose-phosphate pyrophosphokinase: HUB98_17275, HUB98_17875.
  L-Serine <=> O-Acetyl-L-serine. L-Serine + Acetyl-CoA <=> O-Acetyl-L-serine + CoA (R00586, EC 2.3.1.30). Catalysed by serine O-acetyltransferase: cysE (HUB98_13785).
  Hydrogen sulfide + O-Acetyl-L-serine <=> Acetate + L-Cysteine. O-Acetyl-L-serine + Hydrogen sulfide <=> L-Cysteine + Acetate (R00897, EC 2.5.1.47). Catalysed by cysteine synthase: cysK (HUB98_07090), cysK (HUB98_17410).
  L-Serine <=> 5,10-Methylenetetrahydromethanopterin. L-Serine + 5,6,7,8-Tetrahydromethanopterin <=> 5,10-Methylenetetrahydromethanopterin + Glycine + H2O (R09099, EC 2.1.2.1). Catalysed by glycine hydroxymethyltransferase: HUB98_14425.
  2-Phospho-D-glycerate <=> 3-Phospho-D-glycerate (R01518, EC 5.4.2.11, 5.4.2.12). Catalysed by 2,3-bisphosphoglycerate-dependent phosphoglycerate mutase: gpmA (HUB98_12995), HUB98_24350, HUB98_25010; 2,3-bisphosphoglycerate-independent phosphoglycerate mutase: HUB98_17990; 2,3-bisphosphoglycerate-dependent phosphoglycerate mutase: HUB98_03145, HUB98_19690, HUB98_22120.
  alpha-D-Glucose 6-phosphate <=> beta-D-Fructose 6-phosphate (R02740, EC 5.3.1.9). Catalysed by glucose-6-phosphate isomerase: HUB98_23780.
  3-Fumarylpyruvate <=> Fumarate + Pyruvate. 3-Fumarylpyruvate + H2O <=> Fumarate + Pyruvate (R01085, EC 3.7.1.20). Catalysed by fumarylpyruvate hydrolase: HUB98_26995.
  4-Hydroxybenzoate <=> Phenol. 4-Hydroxybenzoate <=> Phenol + CO2 (R01238, EC 4.1.1.61). Catalysed by flavin prenyltransferase: HUB98_04990.
  2,3-Dihydroxytoluene <=> 2-Hydroxy-6-keto-2,4-heptadienoate. 2,3-Dihydroxytoluene + Oxygen <=> 2-Hydroxy-6-keto-2,4-heptadienoate (R04089, EC 1.13.11.2). Catalysed by catechol 2,3-dioxygenase: HUB98_23300.
  D-Gluconic acid <=> 6-Phospho-D-gluconate. ATP + D-Gluconic acid <=> ADP + 6-Phospho-D-gluconate (R01737, EC 2.7.1.12). Catalysed by gluconokinase: gntK (HUB98_17085).
  2-Dehydro-3-deoxy-D-gluconate <=> (4S)-4,6-Dihydroxy-2,5-dioxohexanoate. 2-Dehydro-3-deoxy-D-gluconate + NAD+ <=> (4S)-4,6-Dihydroxy-2,5-dioxohexanoate + NADH + H+ (R01542, EC 1.1.1.127). Catalysed by 2-dehydro-3-deoxy-D-gluconate 5-dehydrogenase: kduD (HUB98_12855).
  L-Aspartate 4-semialdehyde <=> (2S,4S)-4-Hydroxy-2,3,4,5-tetrahydrodipicolinate. L-Aspartate 4-semialdehyde + Pyruvate <=> (2S,4S)-4-Hydroxy-2,3,4,5-tetrahydrodipicolinate + H2O (R10147, EC 4.3.3.7). Catalysed by 4-hydroxy-tetrahydrodipicolinate synthase: dapA (HUB98_00930), dapA (HUB98_28265).
  Xanthine <=> Urate. Xanthine + NAD+ + H2O <=> Urate + NADH + H+ (R02103, EC 1.17.1.4). Catalysed by xanthine dehydrogenase molybdenum-binding subunit: pucD (HUB98_02970); xanthine dehydrogenase FAD-binding subunit: HUB98_02975.
  5-Hydroxyisourate <=> 5-Hydroxy-2-oxo-4-ureido-2,5-dihydro-1H-imidazole-5-carboxylate. 5-Hydroxyisourate + H2O <=> 5-Hydroxy-2-oxo-4-ureido-2,5-dihydro-1H-imidazole-5-carboxylate (R06601, EC 3.5.2.17). Catalysed by 5-hydroxyisourate hydrolase: uraH (HUB98_03010).
  (S)-Allantoin <=> Allantoate. (S)-Allantoin + H2O <=> Allantoate (R02425, EC 3.5.2.5). Catalysed by allantoinase: HUB98_14075.
  Urea <=> HCO3- + Ammonia. Urea + 2 H2O <=> HCO3- + 2 Ammonia (R13420, EC 3.5.1.5). Catalysed by urease subunit alpha: ureC (HUB98_02035); urease subunit gamma/beta: ureA (HUB98_02040).
  Ammonia <=> L-Glutamine. ATP + L-Glutamate + Ammonia <=> ADP + Orthophosphate + L-Glutamine (R00253, EC 6.3.1.2). Catalysed by glutamine synthetase: glnA (HUB98_04105), glnA (HUB98_25510).
  Allantoate <=> (S)-Ureidoglycine. Allantoate + H2O <=> (S)-Ureidoglycine + Ammonia + CO2 (R02423, EC 3.5.3.9). Catalysed by allantoate deiminase: HUB98_03005, allC (HUB98_14045), HUB98_14610.
  Urate <=> 5-Hydroxyisourate. Urate + NADH + H+ + Oxygen <=> 5-Hydroxyisourate + NAD+ + H2O (R09514, EC 1.14.13.113). Catalysed by FAD-dependent urate hydroxylase: HUB98_26795.
  Acrylic acid <=> Acrylamide. Acrylic acid + Ammonia <=> Acrylamide + H2O (R05551, EC 3.5.1.4). Catalysed by amidase: HUB98_03195, HUB98_14060, HUB98_20830.
  3'-Phosphoadenylyl sulfate <=> Adenylyl sulfate. 3'-Phosphoadenylyl sulfate + H2O <=> Adenylyl sulfate + Orthophosphate (R00508, EC 3.1.3.7). Catalysed by bifunctional oligoribonuclease and PAP phosphatase NrnA: HUB98_28210.
  O-Succinyl-L-homoserine + Hydrogen sulfide <=> L-Homocysteine + Succinate (R01288, EC 2.5.1.48). Catalysed by cystathionine gamma-synthase: HUB98_25405.
  Thiosulfate <=> Sulfite. Thiosulfate + Cyanide ion <=> Sulfite + Thiocyanate (R01931, EC 2.8.1.1). Catalysed by thiosulfate/3-mercaptopyruvate sulfurtransferase: HUB98_09395.
  D-Glucose 1-phosphate <=> UDP-glucose. UTP + D-Glucose 1-phosphate <=> Diphosphate + UDP-glucose (R00289, EC 2.7.7.9). Catalysed by UTP--glucose-1-phosphate uridylyltransferase: galU (HUB98_13915), galU (HUB98_23175).
  UDP-glucose <=> UDP-glucuronate. UDP-glucose + H2O + 2 NAD+ <=> UDP-glucuronate + 2 NADH + 2 H+ (R00286, EC 1.1.1.22). Catalysed by UDPglucose 6-dehydrogenase: HUB98_23230.
  Ethanol <=> Acetaldehyde. Ethanol + NADP+ <=> Acetaldehyde + NADPH + H+ (R00746, EC 1.1.1.2). Catalysed by alcohol dehydrogenase (NADP+): HUB98_01230.
  Ethanol <=> Acetaldehyde. Ethanol + NAD+ <=> Acetaldehyde + NADH + H+ (R00754, EC 1.1.1.1). Catalysed by acetaldehyde dehydrogenase / alcohol dehydrogenase: adhE; alcohol dehydrogenase, propanol-preferring: adhP (HUB98_09505).
  D-Fructose 1-phosphate <=> Glycerone phosphate. D-Fructose 1-phosphate <=> Glycerone phosphate + D-Glyceraldehyde (R02568, EC 4.1.2.13). Catalysed by fructose-bisphosphate aldolase, class II: fba.
  alpha-D-Glucose <=> beta-D-Glucose (R01602, EC 5.1.3.3). Catalysed by aldose 1-epimerase: HUB98_03035, HUB98_11970.
  beta-D-Glucose <=> beta-D-Glucose 6-phosphate. ATP + beta-D-Glucose <=> ADP + beta-D-Glucose 6-phosphate (R01600, EC 2.7.1.2). Catalysed by glucokinase: HUB98_02055, HUB98_17925.
  alpha-D-Glucose <=> alpha-D-Glucose 6-phosphate. ATP + alpha-D-Glucose <=> ADP + alpha-D-Glucose 6-phosphate (R01786, EC 2.7.1.2). Catalysed by glucokinase: HUB98_02055, HUB98_17925.
  D-Glucose 1-phosphate <=> alpha-D-Glucose 6-phosphate (R00959, EC 5.4.2.2). Catalysed by phosphoglucomutase: HUB98_14310.
  Butanal <=> Butanoyl-CoA. Butanal + CoA + NAD+ <=> Butanoyl-CoA + NADH + H+ (R01172, EC 1.2.1.10). Catalysed by acetaldehyde dehydrogenase / alcohol dehydrogenase: adhE.
  Butanoyl-CoA <=> Crotonoyl-CoA. Butanoyl-CoA + NAD+ <=> Crotonoyl-CoA + NADH + H+ (R01171, EC 1.3.1.44). Catalysed by enoyl-[acyl-carrier protein] reductase / trans-2-enoyl-CoA reductase (NAD+): HUB98_10220.
  myo-Inositol <=> 2,4,6/3,5-Pentahydroxycyclohexanone. myo-Inositol + NAD+ <=> 2,4,6/3,5-Pentahydroxycyclohexanone + NADH + H+ (R01183, EC 1.1.1.18). Catalysed by myo-inositol 2-dehydrogenase / D-chiro-inositol 1-dehydrogenase: HUB98_15295, iolG (HUB98_18640).
  2,4,6/3,5-Pentahydroxycyclohexanone <=> 3D-3,5/4-Trihydroxycyclohexane-1,2-dione. 2,4,6/3,5-Pentahydroxycyclohexanone <=> 3D-3,5/4-Trihydroxycyclohexane-1,2-dione + H2O (R02782, EC 4.2.1.44). Catalysed by inosose dehydratase: iolE (HUB98_18625).
  3D-3,5/4-Trihydroxycyclohexane-1,2-dione <=> 5-Deoxy-D-glucuronate. 3D-3,5/4-Trihydroxycyclohexane-1,2-dione + H2O <=> 5-Deoxy-D-glucuronate (R08603, EC 3.7.1.22). Catalysed by 3D-(3,5/4)-trihydroxycyclohexane-1,2-dione acylhydrolase (decyclizing): iolD (HUB98_18620).
  5-Deoxy-D-glucuronate <=> 2-Deoxy-5-keto-D-gluconic acid (R08503, EC 5.3.1.30). Catalysed by 5-deoxy-glucuronate isomerase: iolB (HUB98_18645).
  2-Deoxy-5-keto-D-gluconic acid <=> 2-Deoxy-5-keto-D-gluconic acid 6-phosphate. 2-Deoxy-5-keto-D-gluconic acid + ATP <=> 2-Deoxy-5-keto-D-gluconic acid 6-phosphate + ADP (R05661, EC 2.7.1.92). Catalysed by 5-dehydro-2-deoxygluconokinase: iolC (HUB98_18630).
  D-Glucuronate <=> D-Fructuronate (R01482, EC 5.3.1.12). Catalysed by glucuronate isomerase: uxaC.
  L-Homoserine <=> O-Phospho-L-homoserine. ATP + L-Homoserine <=> ADP + O-Phospho-L-homoserine (R01771, EC 2.7.1.39). Catalysed by homoserine kinase: HUB98_10825; homoserine kinase type II: HUB98_27630.
  O-Phospho-L-homoserine <=> L-Threonine. O-Phospho-L-homoserine + H2O <=> L-Threonine + Orthophosphate (R01466, EC 4.2.3.1). Catalysed by threonine synthase: HUB98_10830.
  L-Threonine <=> Glycine. L-Threonine <=> Glycine + Acetaldehyde (R00751, EC 4.1.2.48). Catalysed by threonine aldolase: HUB98_01015.
  L-Homoserine <=> L-Aspartate 4-semialdehyde. L-Homoserine + NAD+ <=> L-Aspartate 4-semialdehyde + NADH + H+ (R01773, EC 1.1.1.3). Catalysed by homoserine dehydrogenase: HUB98_10835.
  L-Homoserine <=> L-Aspartate 4-semialdehyde. L-Homoserine + NADP+ <=> L-Aspartate 4-semialdehyde + NADPH + H+ (R01775, EC 1.1.1.3). Catalysed by homoserine dehydrogenase: HUB98_10835.
  L-Homoserine <=> O-Succinyl-L-homoserine. Succinyl-CoA + L-Homoserine <=> CoA + O-Succinyl-L-homoserine (R01777, EC 2.3.1.46). Catalysed by homoserine O-succinyltransferase/O-acetyltransferase: metA (HUB98_25400).
  Pectin <=> Pectate. Pectin + n H2O <=> n Methanol + Pectate (R02362, EC 3.1.1.11). Catalysed by pectinesterase: HUB98_16035.
  Pectate <=> 4-(4-Deoxy-alpha-D-gluc-4-enuronosyl)-D-galacturonate. Pectate <=> 4-(4-Deoxy-alpha-D-gluc-4-enuronosyl)-D-galacturonate + Pectate (R02361, EC 4.2.2.2). Catalysed by pectate lyase: HUB98_15725; pectate lyase C: HUB98_21565.
  L-Rhamnose <=> L-Rhamnulose (R02437, EC 5.3.1.14). Catalysed by L-rhamnose isomerase: rhaA (HUB98_00620).
  L-Rhamnulose <=> L-Rhamnulose 1-phosphate. ATP + L-Rhamnulose <=> ADP + L-Rhamnulose 1-phosphate (R03014, EC 2.7.1.5). Catalysed by rhamnulokinase: HUB98_02890, HUB98_29055.
  L-Rhamnulose 1-phosphate <=> (S)-Lactaldehyde + Glycerone phosphate. L-Rhamnulose 1-phosphate <=> Glycerone phosphate + (S)-Lactaldehyde (R02263, EC 4.1.2.19). Catalysed by rhamnulose-1-phosphate aldolase: rhaD (HUB98_23450).
  (S)-Lactate <=> Pyruvate. (S)-Lactate + NAD+ <=> Pyruvate + NADH + H+ (R00703, EC 1.1.1.27). Catalysed by L-lactate dehydrogenase: HUB98_03160, HUB98_19840.
  4-Hydroxyphenylacetate <=> 3,4-Dihydroxyphenylacetate. 4-Hydroxyphenylacetate + Oxygen + NADH + H+ <=> 3,4-Dihydroxyphenylacetate + NAD+ + H2O (R02698, EC 1.14.14.9). Catalysed by 4-hydroxyphenylacetate 3-monooxygenase: HUB98_04515.
  LL-2,6-Diaminoheptanedioate <=> meso-2,6-Diaminoheptanedioate (R02735, EC 5.1.1.7). Catalysed by diaminopimelate epimerase: HUB98_07535.
  meso-2,6-Diaminoheptanedioate <=> L-Lysine. meso-2,6-Diaminoheptanedioate <=> L-Lysine + CO2 (R00451, EC 4.1.1.20). Catalysed by diaminopimelate decarboxylase: lysA (HUB98_06600).
  L-Fucose <=> L-Fuculose (R03163, EC 5.3.1.25, 5.3.1.3). Catalysed by L-fucose/D-arabinose isomerase: HUB98_02895.
  L-Fuculose 1-phosphate <=> (S)-Lactaldehyde + Glycerone phosphate. L-Fuculose 1-phosphate <=> Glycerone phosphate + (S)-Lactaldehyde (R02262, EC 4.1.2.17). Catalysed by L-fuculose-phosphate aldolase: HUB98_02885.
  D-Fructose <=> D-Fructose 1-phosphate. Protein N(pi)-phospho-L-histidine + D-Fructose <=> Protein histidine + D-Fructose 1-phosphate (R03232, EC 2.7.1.202). Catalysed by fructose PTS system EIIBC or EIIC component: HUB98_26825.
  2-Carboxy-2,5-dihydro-5-oxofuran-2-acetate <=> 2-Oxo-2,3-dihydrofuran-5-acetate. 2-Carboxy-2,5-dihydro-5-oxofuran-2-acetate <=> 2-Oxo-2,3-dihydrofuran-5-acetate + CO2 (R03470, EC 4.1.1.44). Catalysed by 4-carboxymuconolactone decarboxylase: HUB98_25835.
  O-Phospho-L-serine <=> 3-Phosphonooxypyruvate. O-Phospho-L-serine + 2-Oxoglutarate <=> 3-Phosphonooxypyruvate + L-Glutamate (R04173, EC 2.6.1.52). Catalysed by phosphoserine aminotransferase: serC (HUB98_25515).
  2,3,4,5-Tetrahydrodipicolinate <=> (2S,4S)-4-Hydroxy-2,3,4,5-tetrahydrodipicolinate. 2,3,4,5-Tetrahydrodipicolinate + NAD+ + H2O <=> (2S,4S)-4-Hydroxy-2,3,4,5-tetrahydrodipicolinate + NADH + H+ (R04198, EC 1.17.1.8). Catalysed by 4-hydroxy-tetrahydrodipicolinate reductase: HUB98_04840.
  2,3,4,5-Tetrahydrodipicolinate <=> (2S,4S)-4-Hydroxy-2,3,4,5-tetrahydrodipicolinate. 2,3,4,5-Tetrahydrodipicolinate + NADP+ + H2O <=> (2S,4S)-4-Hydroxy-2,3,4,5-tetrahydrodipicolinate + NADPH + H+ (R04199, EC 1.17.1.8). Catalysed by 4-hydroxy-tetrahydrodipicolinate reductase: HUB98_04840.
  N-Succinyl-LL-2,6-diaminoheptanedioate <=> N-Succinyl-2-L-amino-6-oxoheptanedioate. N-Succinyl-LL-2,6-diaminoheptanedioate + 2-Oxoglutarate <=> N-Succinyl-2-L-amino-6-oxoheptanedioate + L-Glutamate (R04475, EC 2.6.1.17). Catalysed by acetylornithine/N-succinyldiaminopimelate aminotransferase: HUB98_14095.
  3-Sulfocatechol <=> 2-Hydroxymuconate. 3-Sulfocatechol + Oxygen + H2O <=> 2-Hydroxymuconate + Sulfite (R07795, EC 1.13.11.2). Catalysed by catechol 2,3-dioxygenase: HUB98_23300.
  Parathion <=> Paraoxon. Parathion + [Reduced NADPH---hemoprotein reductase] + Oxygen <=> Paraoxon + [Oxidized NADPH---hemoprotein reductase] + Sulfur + H2O (R05259, EC 1.14.14.1). Catalysed by cytochrome P450 / NADPH-cytochrome P450 reductase: HUB98_29080.
  Chloroacetaldehyde <=> Chloroacetic acid. Chloroacetaldehyde + NAD+ + H2O <=> Chloroacetic acid + NADH + H+ (R05286, EC 1.2.1.3). Catalysed by aldehyde dehydrogenase (NAD+): HUB98_02765, HUB98_03615.
  trans-3-Chloro-2-propene-1-ol <=> trans-3-Chloroallyl aldehyde. trans-3-Chloro-2-propene-1-ol + NAD+ <=> trans-3-Chloroallyl aldehyde + NADH + H+ (R05233, EC 1.1.1.1). Catalysed by acetaldehyde dehydrogenase / alcohol dehydrogenase: adhE; alcohol dehydrogenase, propanol-preferring: adhP.
  trans-3-Chloroallyl aldehyde <=> trans-3-Chloroacrylic acid. trans-3-Chloroallyl aldehyde + H2O <=> trans-3-Chloroacrylic acid + 2 H+ (R05237, EC 1.2.1.3). Catalysed by aldehyde dehydrogenase (NAD+): HUB98_02765, HUB98_03615.
  cis-3-Chloro-2-propene-1-ol <=> cis-3-Chloroallyl aldehyde. cis-3-Chloro-2-propene-1-ol + NAD+ <=> cis-3-Chloroallyl aldehyde + NADH + H+ (R05234, EC 1.1.1.1). Catalysed by acetaldehyde dehydrogenase / alcohol dehydrogenase: adhE; alcohol dehydrogenase, propanol-preferring: adhP.
  cis-3-Chloroallyl aldehyde <=> cis-3-Chloroacrylic acid. cis-3-Chloroallyl aldehyde + H2O <=> cis-3-Chloroacrylic acid + 2 H+ (R05238, EC 1.2.1.3). Catalysed by aldehyde dehydrogenase (NAD+): HUB98_02765, HUB98_03615.
  3-Vinylcatechol <=> 2-Hydroxy-6-oxoocta-2,4,7-trienoate. 3-Vinylcatechol + Oxygen <=> 2-Hydroxy-6-oxoocta-2,4,7-trienoate (R05404, EC 1.13.11.2). Catalysed by catechol 2,3-dioxygenase: HUB98_23300.
  4-Chlorocatechol <=> 5-Chloro-2-hydroxymuconic semialdehyde. 4-Chlorocatechol + Oxygen <=> 5-Chloro-2-hydroxymuconic semialdehyde (R05406, EC 1.13.11.2). Catalysed by catechol 2,3-dioxygenase: HUB98_23300.
  D-Mannonate <=> 2-Dehydro-3-deoxy-D-gluconate. D-Mannonate <=> 2-Dehydro-3-deoxy-D-gluconate + H2O (R05606, EC 4.2.1.8). Catalysed by mannonate dehydratase: uxuA (HUB98_02780).
  1-Hydroxymethylnaphthalene <=> 1-Naphthaldehyde. 1-Hydroxymethylnaphthalene + NAD+ <=> 1-Naphthaldehyde + NADH + H+ (R06917, EC 1.1.1.1). Catalysed by acetaldehyde dehydrogenase / alcohol dehydrogenase: adhE; alcohol dehydrogenase, propanol-preferring: adhP.
  (2-Naphthyl)methanol <=> 2-Naphthaldehyde. (2-Naphthyl)methanol + NAD+ <=> 2-Naphthaldehyde + NADH + H+ (R06927, EC 1.1.1.1). Catalysed by acetaldehyde dehydrogenase / alcohol dehydrogenase: adhE; alcohol dehydrogenase, propanol-preferring: adhP.
  2-Phenylacetamide <=> Phenylacetic acid. 2-Phenylacetamide + H2O <=> Phenylacetic acid + Ammonia (R02540, EC 3.5.1.4). Catalysed by amidase: HUB98_03195, HUB98_14060, HUB98_20830.
  Benzamide <=> Benzoate. Benzamide + H2O <=> Benzoate + Ammonia (R05590, EC 3.5.1.4). Catalysed by amidase: HUB98_03195, HUB98_14060, HUB98_20830.
  Trinitrotoluene <=> 4-Hydroxylamino-2,6-dinitrotoluene. Trinitrotoluene + 2 NADPH + 2 H+ <=> 4-Hydroxylamino-2,6-dinitrotoluene + 2 NADP+ + H2O (R08014, EC 1.-.-.-). Catalysed by N-ethylmaleimide reductase: HUB98_01660.
  2,4-Diamino-6-nitrotoluene <=> 2,4-Diamino-6-hydroxylaminotoluene (R08034, EC 1.2.7.1). Catalysed by pyruvate ferredoxin oxidoreductase gamma subunit: HUB98_03905.
  Trinitrotoluene <=> 4-Hydroxylamino-2,6-dinitrotoluene. Trinitrotoluene + 2 NADH + 2 H+ <=> 4-Hydroxylamino-2,6-dinitrotoluene + 2 NAD+ + H2O (R08017, EC 1.-.-.-). Catalysed by N-ethylmaleimide reductase: HUB98_01660.
  Trinitrotoluene <=> 2-Hydroxylamino-4,6-dinitrotoluene. Trinitrotoluene + 2 NADH + 2 H+ <=> 2-Hydroxylamino-4,6-dinitrotoluene + 2 NAD+ + H2O (R08042, EC 1.-.-.-). Catalysed by N-ethylmaleimide reductase: HUB98_01660.
  L-Fucono-1,5-lactone <=> L-Fuconate. L-Fucono-1,5-lactone + H2O <=> L-Fuconate (R10689, EC 3.1.1.120). Catalysed by L-fucono-1,5-lactonase: HUB98_00650.
  Gallate <=> 1,2,3-Trihydroxybenzene. Gallate <=> 1,2,3-Trihydroxybenzene + CO2 (R03247, EC 4.1.1.59). Catalysed by gallate decarboxylase subunit D: HUB98_03295.
  1D-chiro-Inositol <=> 1-Keto-D-chiro-inositol. 1D-chiro-Inositol + NAD+ <=> 1-Keto-D-chiro-inositol + NADH + H+ (R09951, EC 1.1.1.369). Catalysed by myo-inositol 2-dehydrogenase / D-chiro-inositol 1-dehydrogenase: HUB98_15295, iolG.
  scyllo-Inositol <=> 2,4,6/3,5-Pentahydroxycyclohexanone. scyllo-Inositol + NADP+ <=> 2,4,6/3,5-Pentahydroxycyclohexanone + NADPH + H+ (R09954, EC 1.1.1.-). Catalysed by scyllo-inositol 2-dehydrogenase (NADP+): HUB98_02915.
  Methanesulfonic acid <=> Sulfite. Methanesulfonic acid + Reduced FMN + Oxygen <=> FMN + Sulfite + H2O + Formaldehyde (R10206, EC 1.14.14.34, 1.14.14.5). Catalysed by FMN reductase: ssuE (HUB98_11450); alkanesulfonate monooxygenase: HUB98_07290.

## Other genes on the map
  kduI (HUB98_12865): 5-dehydro-4-deoxy-D-glucuronate isomerase [K01815; EC 5.3.1.17]
  fucU (HUB98_27560): L-fucose mutarotase [K02431; EC 5.1.3.29]
  HUB98_05055: 2Fe-2S iron-sulfur cluster binding domain-containing protein [K04755]
  HUB98_25880: cupin domain-containing protein [K26933; EC 4.2.99.25]

The pathway described above: Microbial metabolism in diverse environments - Paenibacillus barcinonensis
KEGG pathway pbac01120

## Modules complete in this genome
  Formaldehyde assimilation, ribulose monophosphate pathway (M00345)
  Pentose phosphate pathway (Pentose phosphate cycle) (M00004)
  Pentose phosphate pathway, oxidative phase, glucose-6P => ribulose-5P (M00006)
  Pentose phosphate pathway, non-oxidative phase, fructose-6P => ribose-5P (M00007)
  Galacturonate degradation, bacteria, galacturonate => pyruvate + glyceraldehyde-3P (M00631)
  Phosphate acetyltransferase-acetate kinase pathway, acetyl-CoA => acetate (M00579)
  Pentose phosphate pathway, archaea, fructose-6P => ribose-5P (M00580)
  CAM (Crassulacean acid metabolism), dark (M00168)
